Transport, periplasmatic in Escherichia coli KTE14 (part 5 of 6)
Subsystem of AGORA2 Escherichia coli KTE14, a genome-scale metabolic model of Escherichia coli KTE14, version 2.01. It holds 1156 reactions.

- 3-(n-Morpholino)Propanesulfonic Acid [extracellular space] <=> 3-(n-Morpholino)Propanesulfonic Acid [periplasm]. 3-(n-Morpholino)Propanesulfonic Acid diffusion extracellular to periplasm, no gene assigned.
- ATP [cytosol] + Water [cytosol] + 3-(n-Morpholino)Propanesulfonic Acid [periplasm] => ADP [cytosol] + proton [cytosol] + 3-(n-Morpholino)Propanesulfonic Acid [cytosol] + hydrogenphosphate [cytosol]. MOPS transport via ABC system, periplasmatic, no gene assigned.
- Menaquinone 7 [cytosol] => Menaquinone 7 [periplasm]. Menaquinone 7 secretion, periplasmatic, no gene assigned.
- Menaquinone 7 [extracellular space] <=> Menaquinone 7 [periplasm]. Menaquinone 7 diffusion extracellular to periplasm, no gene assigned.
- Morphine 3-Glucuronide [extracellular space] <=> Morphine 3-Glucuronide [periplasm]. Morphine 3-Glucuronide diffusion extracellular to periplasm, no gene assigned.
- proton [periplasm] + Morphine 3-Glucuronide [periplasm] => proton [cytosol] + Morphine 3-Glucuronide [cytosol]. Glucuronate transport in via proton symport Morphine 3-Glucuronide, periplasmatic, no gene assigned.
- Morphine 6-Glucuronide [extracellular space] <=> Morphine 6-Glucuronide [periplasm]. Morphine 6-Glucuronide diffusion extracellular to periplasm, no gene assigned.
- proton [periplasm] + Morphine 6-Glucuronide [periplasm] => proton [cytosol] + Morphine 6-Glucuronide [cytosol]. Glucuronate transport in via proton symport Morphine 6-Glucuronide, periplasmatic, no gene assigned.
- Morphine [cytosol] => Morphine [periplasm]. beta-glucuronidase reaction product export Morphine, periplasmatic, no gene assigned.
- Morphine [extracellular space] <=> Morphine [periplasm]. Morphine diffusion extracellular to periplasm, no gene assigned.
- methanesulfonate [extracellular space] <=> methanesulfonate [periplasm]. methanesulfonate diffusion extracellular to periplasm, no gene assigned.
- ATP [cytosol] + Water [cytosol] + methanesulfonate [periplasm] => ADP [cytosol] + proton [cytosol] + methanesulfonate [cytosol] + hydrogenphosphate [cytosol]. methanesulfonate transport via ABC system (periplasm), periplasmatic, no gene assigned.
- 5-Methyltetrahydrofolate [cytosol] => 5-Methyltetrahydrofolate [periplasm]. Transport of Thf, Extracellular , periplasmatic, no gene assigned.
- Metronidazole Beta-D-Glucuronide [extracellular space] <=> Metronidazole Beta-D-Glucuronide [periplasm]. Metronidazole Beta-D-Glucuronide diffusion extracellular to periplasm, no gene assigned.
- proton [periplasm] + Metronidazole Beta-D-Glucuronide [periplasm] => proton [cytosol] + Metronidazole Beta-D-Glucuronide [cytosol]. Glucuronate transport in via proton symport Metronidazole Beta-D-Glucuronide, periplasmatic, no gene assigned.
- Metronidazole [cytosol] => Metronidazole [periplasm]. beta-glucuronidase reaction product export Metronidazole, periplasmatic, no gene assigned.
- Metronidazole [extracellular space] <=> Metronidazole [periplasm]. Metronidazole diffusion extracellular to periplasm, no gene assigned.
- Sodium [extracellular space] <=> Sodium [periplasm]. Sodium diffusion extracellular to periplasm, no gene assigned.
- proton [cytosol] + Nicotinate [cytosol] <=> proton [periplasm] + Nicotinate [periplasm]. Nicotinic acid transport by proton symport reversible, periplasmatic, no gene assigned.
- Nicotinate [extracellular space] <=> Nicotinate [periplasm]. Nicotinate diffusion extracellular to periplasm, no gene assigned.
- proton [periplasm] + Sodium [cytosol] <=> proton [cytosol] + Sodium [periplasm]. Sodium Proton Antiporter (H:Na Is 1:1), periplasmatic, no gene assigned.
- proton [cytosol] + Nicotinamide [cytosol] <=> proton [periplasm] + Nicotinamide [periplasm]. Nicotinamide transport by proton symport reversible, periplasmatic, no gene assigned.
- Nicotinamide [extracellular space] <=> Nicotinamide [periplasm]. Nicotinamide diffusion extracellular to periplasm, no gene assigned.
- Nitrosochloramphenicol [extracellular space] <=> Nitrosochloramphenicol [periplasm]. Nitrosochloramphenicol diffusion extracellular to periplasm, no gene assigned.
- Ammonium [periplasm] <=> Ammonium [cytosol]. Transport of Ammonium ion, periplasmatic, no gene assigned.
- Ammonium [extracellular space] <=> Ammonium [periplasm]. Ammonium diffusion extracellular to periplasm, no gene assigned.
- NMN [extracellular space] <=> NMN [periplasm]. NMN diffusion extracellular to periplasm, no gene assigned.
- NMN [periplasm] => NMN [cytosol]. NMN permease, periplasmatic, no gene assigned.
- Nitrite [extracellular space] <=> Nitrite [periplasm]. Nitrite diffusion extracellular to periplasm, no gene assigned.
- proton [periplasm] + Nitrite [periplasm] => proton [cytosol] + Nitrite [cytosol]. nitrite transport in via proton symport, irreversible, periplasmatic, no gene assigned.
- Nitrite [cytosol] + Nitrate [periplasm] => Nitrite [periplasm] + Nitrate [cytosol]. nitrate transport in via nitrite antiport, periplasmatic, no gene assigned.
- Nitrate [extracellular space] <=> Nitrate [periplasm]. Nitrate diffusion extracellular to periplasm, no gene assigned.
- ATP [cytosol] + Water [cytosol] + Nitrate [periplasm] => ADP [cytosol] + proton [cytosol] + Nitrate [cytosol] + hydrogenphosphate [cytosol]. nitrate transport via ABC system, periplasmatic (EC 3.6.3.26), no gene assigned.
- proton [periplasm] + Nitrate [periplasm] => proton [cytosol] + Nitrate [cytosol]. nitrate transport in via proton symport, periplasmatic, no gene assigned.
- Nisoldipine (M5) Glucuronide [extracellular space] <=> Nisoldipine (M5) Glucuronide [periplasm]. Nisoldipine (M5) Glucuronide diffusion extracellular to periplasm, no gene assigned.
- proton [periplasm] + Nisoldipine (M5) Glucuronide [periplasm] => proton [cytosol] + Nisoldipine (M5) Glucuronide [cytosol]. Glucuronate transport in via proton symport Nisoldipine (M5) Glucuronide, periplasmatic, no gene assigned.
- Nisoldipine (M5) [cytosol] => Nisoldipine (M5) [periplasm]. beta-glucuronidase reaction product export Nisoldipine (M5), periplasmatic, no gene assigned.
- Nisoldipine (M5) [extracellular space] <=> Nisoldipine (M5) [periplasm]. Nisoldipine (M5) diffusion extracellular to periplasm, no gene assigned.
- Norverapamil Glucuronide [extracellular space] <=> Norverapamil Glucuronide [periplasm]. Norverapamil Glucuronide diffusion extracellular to periplasm, no gene assigned.
- proton [periplasm] + Norverapamil Glucuronide [periplasm] => proton [cytosol] + Norverapamil Glucuronide [cytosol]. Glucuronate transport in via proton symport Norverapamil Glucuronide, periplasmatic, no gene assigned.
- Norverapamil [extracellular space] <=> Norverapamil [periplasm]. Norverapamil diffusion extracellular to periplasm, no gene assigned.
- Nitrazepam, Benzalin, Neozepam [extracellular space] <=> Nitrazepam, Benzalin, Neozepam [periplasm]. Nitrazepam, Benzalin, Neozepam diffusion extracellular to periplasm, no gene assigned.
- N-Hydroxylated Phenacetin Glucuronide [extracellular space] <=> N-Hydroxylated Phenacetin Glucuronide [periplasm]. N-Hydroxylated Phenacetin Glucuronide diffusion extracellular to periplasm, no gene assigned.
- N-Hydroxylated Phenacetin Glucuronide [periplasm] + proton [periplasm] => N-Hydroxylated Phenacetin Glucuronide [cytosol] + proton [cytosol]. Glucuronate transport in via proton symport N-Hydroxylated Phenacetin Glucuronide, periplasmatic, no gene assigned.
- N-Hydroxylated Phenacetin [cytosol] => N-Hydroxylated Phenacetin [periplasm]. beta-glucuronidase reaction product export N-Hydroxylated Phenacetin, periplasmatic, no gene assigned.
- N-Hydroxylated Phenacetin [extracellular space] <=> N-Hydroxylated Phenacetin [periplasm]. N-Hydroxylated Phenacetin diffusion extracellular to periplasm, no gene assigned.
- O2 [periplasm] => O2 [cytosol]. O2 transport in via diffusion, periplasmatic, no gene assigned.
- O2 [extracellular space] <=> O2 [periplasm]. O2 diffusion extracellular to periplasm, no gene assigned.
- octadecanoate (n-C18:0) [extracellular space] <=> octadecanoate (n-C18:0) [periplasm]. octadecanoate (n-C18:0) diffusion extracellular to periplasm, no gene assigned.
- proton [periplasm] + octadecanoate (n-C18:0) [periplasm] => proton [cytosol] + octadecanoate (n-C18:0) [cytosol]. Octadecanoate transport via proton symport, periplasmatic, no gene assigned.
- O-Desmethylepigalantamine Glucuronide [extracellular space] <=> O-Desmethylepigalantamine Glucuronide [periplasm]. O-Desmethylepigalantamine Glucuronide diffusion extracellular to periplasm, no gene assigned.
- proton [periplasm] + O-Desmethylepigalantamine Glucuronide [periplasm] => proton [cytosol] + O-Desmethylepigalantamine Glucuronide [cytosol]. Glucuronate transport in via proton symport O-Desmethylepigalantamine Glucuronide, periplasmatic, no gene assigned.
- O-Desmethylepigalantamine [cytosol] => O-Desmethylepigalantamine [periplasm]. beta-glucuronidase reaction product export O-Desmethylepigalantamine, periplasmatic, no gene assigned.
- O-Desmethylepigalantamine [extracellular space] <=> O-Desmethylepigalantamine [periplasm]. O-Desmethylepigalantamine diffusion extracellular to periplasm, no gene assigned.
- O-Desmethylgalantamine Glucuronide [extracellular space] <=> O-Desmethylgalantamine Glucuronide [periplasm]. O-Desmethylgalantamine Glucuronide diffusion extracellular to periplasm, no gene assigned.
- proton [periplasm] + O-Desmethylgalantamine Glucuronide [periplasm] => proton [cytosol] + O-Desmethylgalantamine Glucuronide [cytosol]. Glucuronate transport in via proton symport O-Desmethylgalantamine Glucuronide, periplasmatic, no gene assigned.
- O-Desmethylgalantamine [cytosol] => O-Desmethylgalantamine [periplasm]. beta-glucuronidase reaction product export O-Desmethylgalantamine, periplasmatic, no gene assigned.
- O-Desmethylgalantamine [extracellular space] <=> O-Desmethylgalantamine [periplasm]. O-Desmethylgalantamine diffusion extracellular to periplasm, no gene assigned.
- Etravarine Monohydroxylated Glucuronide (M7) [extracellular space] <=> Etravarine Monohydroxylated Glucuronide (M7) [periplasm]. Etravarine Monohydroxylated Glucuronide (M7) diffusion extracellular to periplasm, no gene assigned.
- proton [periplasm] + Etravarine Monohydroxylated Glucuronide (M7) [periplasm] => proton [cytosol] + Etravarine Monohydroxylated Glucuronide (M7) [cytosol]. Glucuronate transport in via proton symport Etravarine Monohydroxylated Glucuronide (M7), periplasmatic, no gene assigned.
- Etravarine Monohydroxylated (M1, M2, M3) [cytosol] => Etravarine Monohydroxylated (M1, M2, M3) [periplasm]. beta-glucuronidase reaction product export Etravarine Monohydroxylated (M1  M2  M3), periplasmatic, no gene assigned.
- Etravarine Monohydroxylated (M1, M2, M3) [extracellular space] <=> Etravarine Monohydroxylated (M1, M2, M3) [periplasm]. Etravarine Monohydroxylated (M1, M2, M3) diffusion extracellular to periplasm, no gene assigned.
- Phenobarbital O-Glucuronide [extracellular space] <=> Phenobarbital O-Glucuronide [periplasm]. Phenobarbital O-Glucuronide diffusion extracellular to periplasm, no gene assigned.
- proton [periplasm] + Phenobarbital O-Glucuronide [periplasm] => proton [cytosol] + Phenobarbital O-Glucuronide [cytosol]. Glucuronate transport in via proton symport Phenobarbital O-Glucuronide, periplasmatic, no gene assigned.
- P-Hydroxyphenobarbital [cytosol] => P-Hydroxyphenobarbital [periplasm]. beta-glucuronidase reaction product export P-Hydroxyphenobarbital, periplasmatic, no gene assigned.
- P-Hydroxyphenobarbital [extracellular space] <=> P-Hydroxyphenobarbital [periplasm]. P-Hydroxyphenobarbital diffusion extracellular to periplasm, no gene assigned.
- oxalate(2-) [cytosol] => oxalate(2-) [periplasm]. Oxalate secretion by diffusion, periplasmatic, no gene assigned.
- oxalate(2-) [extracellular space] <=> oxalate(2-) [periplasm]. oxalate(2-) diffusion extracellular to periplasm, no gene assigned.
- phenylacetate [extracellular space] <=> phenylacetate [periplasm]. phenylacetate diffusion extracellular to periplasm, no gene assigned.
- proton [periplasm] + phenylacetate [periplasm] <=> proton [cytosol] + phenylacetate [cytosol]. phenylacetate transport in via proton symporter, periplasmatic, no gene assigned.
- Lead [extracellular space] <=> Lead [periplasm]. Lead diffusion extracellular to periplasm, no gene assigned.
- ATP [cytosol] + Water [cytosol] + Lead [cytosol] => ADP [cytosol] + proton [cytosol] + Lead [periplasm] + hydrogenphosphate [cytosol]. Lead (Pb+2) ABC transporter, periplasmatic, no gene assigned.
- p-Cresol [extracellular space] <=> p-Cresol [periplasm]. p-Cresol diffusion extracellular to periplasm, no gene assigned.
- proton [periplasm] + p-Cresol [periplasm] <=> proton [cytosol] + p-Cresol [cytosol]. p-cresol transport via proton symport, periplasmatic, no gene assigned.
- Protoheme [extracellular space] <=> Protoheme [periplasm]. Protoheme diffusion extracellular to periplasm, no gene assigned.
- ATP [cytosol] + Water [cytosol] + Protoheme [periplasm] => ADP [cytosol] + proton [cytosol] + Protoheme [cytosol] + hydrogenphosphate [cytosol]. Heme transport via ABC system, periplasmatic, no gene assigned.
- L-phenylalanine [extracellular space] <=> L-phenylalanine [periplasm]. L-phenylalanine diffusion extracellular to periplasm, no gene assigned.
- proton [periplasm] + L-phenylalanine [periplasm] => proton [cytosol] + L-phenylalanine [cytosol]. L-phenylalanine transport via proton symport, periplasmatic, no gene assigned.
- L-phenylalanine [periplasm] <=> L-phenylalanine [cytosol]. Transport of L-Phenylalanine  via Diffusion, periplasmatic, no gene assigned.
- 3-(3-Hydroxyphenyl)Propionate Glucuronide [extracellular space] <=> 3-(3-Hydroxyphenyl)Propionate Glucuronide [periplasm]. 3-(3-Hydroxyphenyl)Propionate Glucuronide diffusion extracellular to periplasm, no gene assigned.
- proton [periplasm] + 3-(3-Hydroxyphenyl)Propionate Glucuronide [periplasm] => proton [cytosol] + 3-(3-Hydroxyphenyl)Propionate Glucuronide [cytosol]. Glucuronate transport in via proton symport 3-(3-Hydroxyphenyl)Propionate Glucuronide, periplasmatic, no gene assigned.
- p-hydroxyphenylpropionic acid [cytosol] => p-hydroxyphenylpropionic acid [periplasm]. beta-glucuronidase reaction product export 3-(3-hydroxyphenyl)propionate, periplasmatic, no gene assigned.
- p-hydroxyphenylpropionic acid [extracellular space] <=> p-hydroxyphenylpropionic acid [periplasm]. p-hydroxyphenylpropionic acid diffusion extracellular to periplasm, no gene assigned.
- Phenacetin Glucuronide [extracellular space] <=> Phenacetin Glucuronide [periplasm]. Phenacetin Glucuronide diffusion extracellular to periplasm, no gene assigned.
- proton [periplasm] + Phenacetin Glucuronide [periplasm] => proton [cytosol] + Phenacetin Glucuronide [cytosol]. Glucuronate transport in via proton symport Phenacetin Glucuronide, periplasmatic, no gene assigned.
- Pimelate [extracellular space] <=> Pimelate [periplasm]. Pimelate diffusion extracellular to periplasm, no gene assigned.
- Pimelate [periplasm] <=> Pimelate [cytosol]. pimelate transport via diffusion, reversible, periplasmatic, no gene assigned.
- ATP [cytosol] + Water [cytosol] + hydrogenphosphate [periplasm] => ADP [cytosol] + proton [cytosol] + 2 hydrogenphosphate [cytosol]. phosphate transport via ABC system, periplasmatic, no gene assigned.
- proton [periplasm] + hydrogenphosphate [periplasm] => proton [cytosol] + hydrogenphosphate [cytosol]. PIt6b irreversible, periplasmatic, no gene assigned.
- 3 Sodium [periplasm] + hydrogenphosphate [periplasm] => 3 Sodium [cytosol] + hydrogenphosphate [cytosol]. PIt7ir, periplasmatic, no gene assigned.
- hydrogenphosphate [extracellular space] <=> hydrogenphosphate [periplasm]. hydrogenphosphate diffusion extracellular to periplasm, no gene assigned.
- (R)-Pantothenate [extracellular space] <=> (R)-Pantothenate [periplasm]. (R)-Pantothenate diffusion extracellular to periplasm, no gene assigned.
- Sodium [periplasm] + (R)-Pantothenate [periplasm] => Sodium [cytosol] + (R)-Pantothenate [cytosol]. Pantothenate sodium symporter, periplasmatic, no gene assigned.
- proton [cytosol] + Propionate [cytosol] <=> proton [periplasm] + Propionate [periplasm]. Propionate transport via proton symport reversible, periplasmatic, no gene assigned.
- Propionate [extracellular space] <=> Propionate [periplasm]. propionate diffusion extracellular to periplasm, no gene assigned.
- Diphosphate [cytosol] => Diphosphate [periplasm]. Diphosphate exporter, periplasmatic, no gene assigned.
- Diphosphate [extracellular space] <=> Diphosphate [periplasm]. Diphosphate diffusion extracellular to periplasm, no gene assigned.
- Phenylpropanoate [extracellular space] <=> Phenylpropanoate [periplasm]. Phenylpropanoate diffusion extracellular to periplasm, no gene assigned.
- proton [periplasm] + Phenylpropanoate [periplasm] <=> proton [cytosol] + Phenylpropanoate [cytosol]. 3-phenylpropionate transport via proton symport, reversible, periplasmatic, no gene assigned.
- Probenecid Acyl Beta-D-Glucuronide [extracellular space] <=> Probenecid Acyl Beta-D-Glucuronide [periplasm]. Probenecid Acyl Beta-D-Glucuronide diffusion extracellular to periplasm, no gene assigned.
- proton [periplasm] + Probenecid Acyl Beta-D-Glucuronide [periplasm] => proton [cytosol] + Probenecid Acyl Beta-D-Glucuronide [cytosol]. Glucuronate transport in via proton symport Probenecid Acyl Beta-D-Glucuronide, periplasmatic, no gene assigned.
- Probenecid [cytosol] => Probenecid [periplasm]. beta-glucuronidase reaction product export Probenecid, periplasmatic, no gene assigned.
- Probenecid [extracellular space] <=> Probenecid [periplasm]. Probenecid diffusion extracellular to periplasm, no gene assigned.
- Prontosil Glucuronide [extracellular space] <=> Prontosil Glucuronide [periplasm]. Prontosil Glucuronide diffusion extracellular to periplasm, no gene assigned.
- proton [periplasm] + Prontosil Glucuronide [periplasm] => proton [cytosol] + Prontosil Glucuronide [cytosol]. Glucuronate transport in via proton symport Prontosil Glucuronide, periplasmatic, no gene assigned.
- Prontosil [cytosol] => Prontosil [periplasm]. beta-glucuronidase reaction product export Prontosil, periplasmatic, no gene assigned.
- Prontosil [extracellular space] <=> Prontosil [periplasm]. Prontosil diffusion extracellular to periplasm, no gene assigned.
- Propranolol Glucuronide [extracellular space] <=> Propranolol Glucuronide [periplasm]. Propranolol Glucuronide diffusion extracellular to periplasm, no gene assigned.
- proton [periplasm] + Propranolol Glucuronide [periplasm] => proton [cytosol] + Propranolol Glucuronide [cytosol]. Glucuronate transport in via proton symport Propranolol Glucuronide, periplasmatic, no gene assigned.
- Propranolol [cytosol] => Propranolol [periplasm]. beta-glucuronidase reaction product export Propranolol, periplasmatic, no gene assigned.
- Propranolol [extracellular space] <=> Propranolol [periplasm]. Propranolol diffusion extracellular to periplasm, no gene assigned.
- L-proline [extracellular space] <=> L-proline [periplasm]. L-proline diffusion extracellular to periplasm, no gene assigned.
- L-proline [periplasm] <=> L-proline [cytosol]. Transport of Proline via Pat4, periplasmatic, no gene assigned.
- ATP [cytosol] + Water [cytosol] + L-proline [periplasm] => ADP [cytosol] + proton [cytosol] + hydrogenphosphate [cytosol] + L-proline [cytosol]. L-proline transport via ABC system, periplasmatic, no gene assigned.
- proton [periplasm] + L-proline [periplasm] => proton [cytosol] + L-proline [cytosol]. L proline transport in via proton symport, periplasmatic, no gene assigned.
- Sodium [periplasm] + L-proline [periplasm] => Sodium [cytosol] + L-proline [cytosol]. Na+/Proline-L Symporter, periplasmatic, no gene assigned.
- Paroxetine Mii Glucuronide [extracellular space] <=> Paroxetine Mii Glucuronide [periplasm]. Paroxetine Mii Glucuronide diffusion extracellular to periplasm, no gene assigned.
- proton [periplasm] + Paroxetine Mii Glucuronide [periplasm] => proton [cytosol] + Paroxetine Mii Glucuronide [cytosol]. Glucuronate transport in via proton symport Paroxetine Mii Glucuronide, periplasmatic, no gene assigned.
- Paroxetine Mii [cytosol] => Paroxetine Mii [periplasm]. beta-glucuronidase reaction product export Paroxetine Mii, periplasmatic, no gene assigned.
- Paroxetine Mii [extracellular space] <=> Paroxetine Mii [periplasm]. Paroxetine Mii diffusion extracellular to periplasm, no gene assigned.
- Paroxetine Mi Glucuronide [extracellular space] <=> Paroxetine Mi Glucuronide [periplasm]. Paroxetine Mi Glucuronide diffusion extracellular to periplasm, no gene assigned.
- proton [periplasm] + Paroxetine Mi Glucuronide [periplasm] => proton [cytosol] + Paroxetine Mi Glucuronide [cytosol]. Glucuronate transport in via proton symport Paroxetine Mi Glucuronide, periplasmatic, no gene assigned.
- Paroxetine Mi [cytosol] => Paroxetine Mi [periplasm]. beta-glucuronidase reaction product export Paroxetine Mi, periplasmatic, no gene assigned.
- Paroxetine Mi [extracellular space] <=> Paroxetine Mi [periplasm]. Paroxetine Mi diffusion extracellular to periplasm, no gene assigned.
- pitavastatin-glucuronide [extracellular space] <=> pitavastatin-glucuronide [periplasm]. pitavastatin-glucuronide diffusion extracellular to periplasm, no gene assigned.
- proton [periplasm] + pitavastatin-glucuronide [periplasm] => proton [cytosol] + pitavastatin-glucuronide [cytosol]. Glucuronate transport in via proton symport pitavastatin-glucuronide, periplasmatic, no gene assigned.
- pitavastatin [cytosol] => pitavastatin [periplasm]. beta-glucuronidase reaction product export pitavastatin, periplasmatic, no gene assigned.
- pitavastatin [extracellular space] <=> pitavastatin [periplasm]. pitavastatin diffusion extracellular to periplasm, no gene assigned.
- pravastatin glucuronide [extracellular space] <=> pravastatin glucuronide [periplasm]. pravastatin glucuronide diffusion extracellular to periplasm, no gene assigned.
- proton [periplasm] + pravastatin glucuronide [periplasm] => proton [cytosol] + pravastatin glucuronide [cytosol]. Glucuronate transport in via proton symport pravastatin glucuronide, periplasmatic, no gene assigned.
- pravastatin [cytosol] => pravastatin [periplasm]. beta-glucuronidase reaction product export pravastatin, periplasmatic, no gene assigned.
- pravastatin [extracellular space] <=> pravastatin [periplasm]. pravastatin diffusion extracellular to periplasm, no gene assigned.
- Pyridoxamine [extracellular space] <=> Pyridoxamine [periplasm]. Pyridoxamine diffusion extracellular to periplasm, no gene assigned.
- ATP [cytosol] + Water [cytosol] + Pyridoxamine [periplasm] => ADP [cytosol] + proton [cytosol] + hydrogenphosphate [cytosol] + Pyridoxamine [cytosol]. Pyridoxamine transport via ECF transporter, periplasmatic, no gene assigned.
- Pyridoxine [extracellular space] <=> Pyridoxine [periplasm]. Pyridoxine diffusion extracellular to periplasm, no gene assigned.
- ATP [cytosol] + Water [cytosol] + Pyridoxine [periplasm] => ADP [cytosol] + proton [cytosol] + hydrogenphosphate [cytosol] + Pyridoxine [cytosol]. Pyridoxine transport via ECF transporter, periplasmatic, no gene assigned.
- Pyridoxal [extracellular space] <=> Pyridoxal [periplasm]. Pyridoxal diffusion extracellular to periplasm, no gene assigned.
- ATP [cytosol] + Water [cytosol] + Pyridoxal [periplasm] => ADP [cytosol] + proton [cytosol] + hydrogenphosphate [cytosol] + Pyridoxal [cytosol]. Pyridoxal transport via ECF transporter, periplasmatic, no gene assigned.
- Lactam N-Glucuronide Of R406 [extracellular space] <=> Lactam N-Glucuronide Of R406 [periplasm]. Lactam N-Glucuronide Of R406 diffusion extracellular to periplasm, no gene assigned.
- proton [periplasm] + Lactam N-Glucuronide Of R406 [periplasm] => proton [cytosol] + Lactam N-Glucuronide Of R406 [cytosol]. Glucuronate transport in via proton symport Lactam N-Glucuronide Of R406, periplasmatic, no gene assigned.
- R406 [cytosol] => R406 [periplasm]. beta-glucuronidase reaction product export R406, periplasmatic, no gene assigned.
- R406 [extracellular space] <=> R406 [periplasm]. R406 diffusion extracellular to periplasm, no gene assigned.
- Glucuronide R529 [extracellular space] <=> Glucuronide R529 [periplasm]. Glucuronide R529 diffusion extracellular to periplasm, no gene assigned.
- proton [periplasm] + Glucuronide R529 [periplasm] => proton [cytosol] + Glucuronide R529 [cytosol]. Glucuronate transport in via proton symport Glucuronide R529, periplasmatic, no gene assigned.
- R529 [cytosol] => R529 [periplasm]. beta-glucuronidase reaction product export R529, periplasmatic, no gene assigned.
- R529 [extracellular space] <=> R529 [periplasm]. R529 diffusion extracellular to periplasm, no gene assigned.
- R788 (Fostamatinib) [extracellular space] <=> R788 (Fostamatinib) [periplasm]. R788 (Fostamatinib) diffusion extracellular to periplasm, no gene assigned.
- regorafenib-N-ß-glucuronide [extracellular space] <=> regorafenib-N-ß-glucuronide [periplasm]. regorafenib-N-?î?Ö-glucuronide diffusion extracellular to periplasm, no gene assigned.
- proton [periplasm] + regorafenib-N-ß-glucuronide [periplasm] => proton [cytosol] + regorafenib-N-ß-glucuronide [cytosol]. Glucuronate transport in via proton symport regorafenib-glucuronide, periplasmatic, no gene assigned.
- Regorafenib [cytosol] => Regorafenib [periplasm]. beta-glucuronidase reaction product export regorafenib, periplasmatic, no gene assigned.
- Regorafenib [extracellular space] <=> Regorafenib [periplasm]. Regorafenib diffusion extracellular to periplasm, no gene assigned.
- Repaglinide Acyl-Beta-D-Glucuronide [extracellular space] <=> Repaglinide Acyl-Beta-D-Glucuronide [periplasm]. Repaglinide Acyl-Beta-D-Glucuronide diffusion extracellular to periplasm, no gene assigned.
- proton [periplasm] + Repaglinide Acyl-Beta-D-Glucuronide [periplasm] => proton [cytosol] + Repaglinide Acyl-Beta-D-Glucuronide [cytosol]. Glucuronate transport in via proton symport Repaglinide Acyl-Beta-D-Glucuronide, periplasmatic, no gene assigned.
- Repaglinide [cytosol] => Repaglinide [periplasm]. beta-glucuronidase reaction product export Repaglinide, periplasmatic, no gene assigned.
- Repaglinide [extracellular space] <=> Repaglinide [periplasm]. Repaglinide diffusion extracellular to periplasm, no gene assigned.
- Riboflavin [extracellular space] <=> Riboflavin [periplasm]. Riboflavin diffusion extracellular to periplasm, no gene assigned.
- proton [periplasm] + Riboflavin [periplasm] <=> proton [cytosol] + Riboflavin [cytosol]. riboflavin transport in via proton symport reversible, periplasmatic, no gene assigned.
- D-ribose [extracellular space] <=> D-ribose [periplasm]. D-ribose diffusion extracellular to periplasm, no gene assigned.
- ATP [cytosol] + Water [cytosol] + D-ribose [periplasm] => ADP [cytosol] + proton [cytosol] + hydrogenphosphate [cytosol] + D-ribose [cytosol]. D-ribose transport via ABC system, periplasmatic (EC 3.6.3.17), no gene assigned.
- ATP [cytosol] + Water [cytosol] + D-ribose [cytosol] => ADP [cytosol] + proton [cytosol] + hydrogenphosphate [cytosol] + D-ribose [periplasm]. D-ribose transport out via ABC system, periplasmatic, no gene assigned.
- L-Rhamnose [extracellular space] <=> L-Rhamnose [periplasm]. L-Rhamnose diffusion extracellular to periplasm, no gene assigned.
- proton [periplasm] + L-Rhamnose [periplasm] <=> proton [cytosol] + L-Rhamnose [cytosol]. L-rhamnose transport via proton symport, periplasmatic, no gene assigned.
- SKF 104557 Carbamyl Glucuronide [extracellular space] <=> SKF 104557 Carbamyl Glucuronide [periplasm]. SKF 104557 Carbamyl Glucuronide diffusion extracellular to periplasm, no gene assigned.
- proton [periplasm] + SKF 104557 Carbamyl Glucuronide [periplasm] => proton [cytosol] + SKF 104557 Carbamyl Glucuronide [cytosol]. Glucuronate transport in via proton symport SKF 104557 Carbamyl Glucuronide, periplasmatic, no gene assigned.
- SKF 104557 (N-Despropyl Ropinirole) [cytosol] => SKF 104557 (N-Despropyl Ropinirole) [periplasm]. beta-glucuronidase reaction product export SKF 104557  (N-Despropyl Ropinirole), periplasmatic, no gene assigned.
- SKF 104557 (N-Despropyl Ropinirole) [extracellular space] <=> SKF 104557 (N-Despropyl Ropinirole) [periplasm]. SKF 104557  (N-Despropyl Ropinirole) diffusion extracellular to periplasm, no gene assigned.
- SKF 96990 Glucuronide [extracellular space] <=> SKF 96990 Glucuronide [periplasm]. SKF 96990 Glucuronide diffusion extracellular to periplasm, no gene assigned.
- proton [periplasm] + SKF 96990 Glucuronide [periplasm] => proton [cytosol] + SKF 96990 Glucuronide [cytosol]. Glucuronate transport in via proton symport SKF 96990 Glucuronide, periplasmatic, no gene assigned.
- SKF 96990 [cytosol] => SKF 96990 [periplasm]. beta-glucuronidase reaction product export SKF 96990, periplasmatic, no gene assigned.
- SKF 96990 [extracellular space] <=> SKF 96990 [periplasm]. SKF 96990 diffusion extracellular to periplasm, no gene assigned.
- SKF 89124 Glucuronide [extracellular space] <=> SKF 89124 Glucuronide [periplasm]. SKF 89124 Glucuronide diffusion extracellular to periplasm, no gene assigned.
- proton [periplasm] + SKF 89124 Glucuronide [periplasm] => proton [cytosol] + SKF 89124 Glucuronide [cytosol]. Glucuronate transport in via proton symport SKF 89124 Glucuronide, periplasmatic, no gene assigned.
- Hydroxy Ropinirole [cytosol] => Hydroxy Ropinirole [periplasm]. beta-glucuronidase reaction product export Hydroxy Ropinirole, periplasmatic, no gene assigned.
- Hydroxy Ropinirole [extracellular space] <=> Hydroxy Ropinirole [periplasm]. Hydroxy Ropinirole diffusion extracellular to periplasm, no gene assigned.
- rosuvastatin-glucuronide [extracellular space] <=> rosuvastatin-glucuronide [periplasm]. rosuvastatin-glucuronide diffusion extracellular to periplasm, no gene assigned.
- proton [periplasm] + rosuvastatin-glucuronide [periplasm] => proton [cytosol] + rosuvastatin-glucuronide [cytosol]. Glucuronate transport in via proton symport rosuvastatin-glucuronide, periplasmatic, no gene assigned.
- rosuvastatin [cytosol] => rosuvastatin [periplasm]. beta-glucuronidase reaction product export rosuvastatin, periplasmatic, no gene assigned.
- rosuvastatin [extracellular space] <=> rosuvastatin [periplasm]. rosuvastatin diffusion extracellular to periplasm, no gene assigned.
- R-6-Hydroxywarfarin Glucuronate [extracellular space] <=> R-6-Hydroxywarfarin Glucuronate [periplasm]. R-6-Hydroxywarfarin Glucuronate diffusion extracellular to periplasm, no gene assigned.
- R-6-Hydroxywarfarin Glucuronate [periplasm] + proton [periplasm] => R-6-Hydroxywarfarin Glucuronate [cytosol] + proton [cytosol]. Glucuronate transport in via proton symport R-6-Hydroxywarfarin Glucuronate, periplasmatic, no gene assigned.
- R-6-Hydroxywarfarin [cytosol] => R-6-Hydroxywarfarin [periplasm]. beta-glucuronidase reaction product export R-6-Hydroxywarfarin, periplasmatic, no gene assigned.
- R-6-Hydroxywarfarin [extracellular space] <=> R-6-Hydroxywarfarin [periplasm]. R-6-Hydroxywarfarin diffusion extracellular to periplasm, no gene assigned.
- R-7-Hydroxy Warfarin Glucuronate [extracellular space] <=> R-7-Hydroxy Warfarin Glucuronate [periplasm]. R-7-Hydroxy Warfarin Glucuronate diffusion extracellular to periplasm, no gene assigned.
- R-7-Hydroxy Warfarin Glucuronate [periplasm] + proton [periplasm] => R-7-Hydroxy Warfarin Glucuronate [cytosol] + proton [cytosol]. Glucuronate transport in via proton symport R-7-Hydroxy Warfarin Glucuronate, periplasmatic, no gene assigned.
- R-7-Hydroxywarfarin [cytosol] => R-7-Hydroxywarfarin [periplasm]. beta-glucuronidase reaction product export R-7-Hydroxywarfarin, periplasmatic, no gene assigned.
- R-7-Hydroxywarfarin [extracellular space] <=> R-7-Hydroxywarfarin [periplasm]. R-7-Hydroxywarfarin diffusion extracellular to periplasm, no gene assigned.
- R-8-Hydroxywarfarin Glucuronate [extracellular space] <=> R-8-Hydroxywarfarin Glucuronate [periplasm]. R-8-Hydroxywarfarin Glucuronate diffusion extracellular to periplasm, no gene assigned.
- R-8-Hydroxywarfarin Glucuronate [periplasm] + proton [periplasm] => R-8-Hydroxywarfarin Glucuronate [cytosol] + proton [cytosol]. Glucuronate transport in via proton symport R-8-Hydroxywarfarin Glucuronate, periplasmatic, no gene assigned.
- R-8-Hydroxywarfarin [cytosol] => R-8-Hydroxywarfarin [periplasm]. beta-glucuronidase reaction product export R-8-Hydroxywarfarin, periplasmatic, no gene assigned.
- R-8-Hydroxywarfarin [extracellular space] <=> R-8-Hydroxywarfarin [periplasm]. R-8-Hydroxywarfarin diffusion extracellular to periplasm, no gene assigned.
- Salicin [extracellular space] <=> Salicin [periplasm]. Salicin diffusion extracellular to periplasm, no gene assigned.
- Phosphoenolpyruvate [cytosol] + Salicin [periplasm] => Pyruvate [cytosol] + Salicin 6-phosphate [cytosol]. salicin transport via PEP:Pyr PTS, periplasmatic, no gene assigned.
- D-glucitol [extracellular space] <=> D-glucitol [periplasm]. D-glucitol diffusion extracellular to periplasm, no gene assigned.
- Phosphoenolpyruvate [cytosol] + D-glucitol [periplasm] => Pyruvate [cytosol] + D-Sorbitol 6-phosphate [cytosol]. D sorbitol transport via PEPPyr PTS, periplasmatic, no gene assigned.
- Sb-611855 (Intermediate Of M3) [cytosol] => Sb-611855 (Intermediate Of M3) [periplasm]. beta-glucuronidase reaction product export Sb-611855 (Intermediate Of M3), periplasmatic, no gene assigned.
- Sb-611855 (Intermediate Of M3) [extracellular space] <=> Sb-611855 (Intermediate Of M3) [periplasm]. Sb-611855 (Intermediate Of M3) diffusion extracellular to periplasm, no gene assigned.
- Sb_Y (Intermediate Of M4) [cytosol] => Sb_Y (Intermediate Of M4) [periplasm]. beta-glucuronidase reaction product export Sb_Y (Intermediate Of M4), periplasmatic, no gene assigned.
- Sb_Y (Intermediate Of M4) [extracellular space] <=> Sb_Y (Intermediate Of M4) [periplasm]. Sb_Y (Intermediate Of M4) diffusion extracellular to periplasm, no gene assigned.
- SCH 488128 [extracellular space] <=> SCH 488128 [periplasm]. SCH 488128 diffusion extracellular to periplasm, no gene assigned.
- proton [periplasm] + SCH 488128 [periplasm] => proton [cytosol] + SCH 488128 [cytosol]. Glucuronate transport in via proton symport SCH 488128, periplasmatic, no gene assigned.
- SCH 57871 Glucuronide [extracellular space] <=> SCH 57871 Glucuronide [periplasm]. SCH 57871 Glucuronide diffusion extracellular to periplasm, no gene assigned.
- proton [periplasm] + SCH 57871 Glucuronide [periplasm] => proton [cytosol] + SCH 57871 Glucuronide [cytosol]. Glucuronate transport in via proton symport SCH 57871 Glucuronide, periplasmatic, no gene assigned.